A KEGG organism pathway
Organism: Bacillus cereus 03BB102 (Prokaryotes > Bacteria > Bacilli > Bacillus)
Derived from the reference map by orthology, which does not show that the pathway is active here.

Reaction sequence 1
Step 1: Acetyl-CoA + Oxaloacetate <=> Citrate. Citrate + CoA <=> Acetyl-CoA + H2O + Oxaloacetate (R00351, EC 2.3.3.1, 2.3.3.5). Catalysed by citrate synthase: mmgD (BCA_2417), citZ (BCA_4704).
Step 2: Citrate <=> Isocitrate. Citrate <=> cis-Aconitate + H2O (R01325, EC 4.2.1.3). Catalysed by aconitate hydratase: acnA (BCA_3709). Then: Isocitrate <=> cis-Aconitate + H2O (R01900, EC 4.2.1.3). Catalysed by aconitate hydratase: acnA. Alternatively: Citrate <=> Isocitrate (R01324, EC 4.2.1.3). Catalysed by aconitate hydratase: acnA.
Step 3: Isocitrate => 2-Oxoglutarate. Isocitrate + NADP+ <=> Oxalosuccinate + NADPH + H+ (R01899, EC 1.1.1.42). Catalysed by isocitrate dehydrogenase: icd (BCA_4703). Then: Oxalosuccinate <=> 2-Oxoglutarate + CO2 (R00268, EC 1.1.1.42). Catalysed by isocitrate dehydrogenase: icd. Alternatively: Isocitrate + NADP+ <=> 2-Oxoglutarate + CO2 + NADPH + H+ (R00267, EC 1.1.1.42). Catalysed by isocitrate dehydrogenase: icd.
Step 4: 2-Oxoglutarate + Enzyme N6-(lipoyl)lysine => [Dihydrolipoyllysine-residue succinyltransferase] S-succinyldihydrolipoyllysine. 2-Oxoglutarate + Thiamin diphosphate <=> 3-Carboxy-1-hydroxypropyl-ThPP + CO2 (R00621, EC 1.2.4.2). Catalysed by 2-oxoglutarate dehydrogenase E1 component: odhA (BCA_1297). Then: 3-Carboxy-1-hydroxypropyl-ThPP + Enzyme N6-(lipoyl)lysine <=> [Dihydrolipoyllysine-residue succinyltransferase] S-succinyldihydrolipoyllysine + Thiamin diphosphate (R03316, EC 1.2.4.2). Catalysed by 2-oxoglutarate dehydrogenase E1 component: odhA. Alternatively: 2-Oxoglutarate + Enzyme N6-(lipoyl)lysine <=> [Dihydrolipoyllysine-residue succinyltransferase] S-succinyldihydrolipoyllysine + CO2 (R01700, EC 1.2.4.2). Catalysed by 2-oxoglutarate dehydrogenase E1 component: odhA.
Step 5: [Dihydrolipoyllysine-residue succinyltransferase] S-succinyldihydrolipoyllysine <=> Succinyl-CoA + Enzyme N6-(dihydrolipoyl)lysine. Succinyl-CoA + Enzyme N6-(dihydrolipoyl)lysine <=> CoA + [Dihydrolipoyllysine-residue succinyltransferase] S-succinyldihydrolipoyllysine (R02570, EC 2.3.1.61). Catalysed by 2-oxoglutarate dehydrogenase E2 component (dihydrolipoamide succinyltransferase): odhB (BCA_1296).
Step 6: Enzyme N6-(dihydrolipoyl)lysine <=> Enzyme N6-(lipoyl)lysine. Enzyme N6-(dihydrolipoyl)lysine + NAD+ <=> Enzyme N6-(lipoyl)lysine + NADH + H+ (R07618, EC 1.8.1.4). Catalysed by dihydrolipoyl dehydrogenase: bfmbC (BCA_4272), pdhD (BCA_4074), acoL (BCA_2855).
  Alternative to steps 4-5: 2-Oxoglutarate <=> Succinyl-CoA. 2 Reduced ferredoxin + Succinyl-CoA + CO2 + 2 H+ <=> 2 Oxidized ferredoxin + 2-Oxoglutarate + CoA (R01197, EC 1.2.7.11, 1.2.7.3). Catalysed by 2-oxoglutarate/2-oxoacid ferredoxin oxidoreductase subunit alpha: BCA_3871; 2-oxoglutarate/2-oxoacid ferredoxin oxidoreductase subunit beta: BCA_3870.
Step 7: Succinyl-CoA <=> Succinate. ATP + Succinate + CoA <=> ADP + Orthophosphate + Succinyl-CoA (R00405, EC 6.2.1.5). Catalysed by succinyl-CoA synthetase alpha subunit: sucD (BCA_3934); succinyl-CoA synthetase beta subunit: sucC (BCA_3935). Alternatively: Succinyl-CoA + Acetate <=> Acetyl-CoA + Succinate (R10343, EC 2.8.3.18). Catalysed by succinyl-CoA:acetate CoA-transferase: BCA_1870.
Step 8: Succinate <=> Fumarate. Quinone + Succinate <=> Hydroquinone + Fumarate (R02164, EC 1.3.5.1). Catalysed by succinate dehydrogenase flavoprotein subunit: sdhA (BCA_4623); succinate dehydrogenase iron-sulfur subunit: sdhB (BCA_4622); succinate dehydrogenase cytochrome b subunit: sdhC (BCA_4624).
Step 9: Fumarate <=> (S)-Malate. (S)-Malate <=> Fumarate + H2O (R01082, EC 4.2.1.2). Catalysed by fumarate hydratase, class I: fumA (BCA_0504); fumarate hydratase, class II: fumC (BCA_1778).
Step 10: (S)-Malate => Oxaloacetate. (S)-Malate + NAD+ <=> Oxaloacetate + NADH + H+ (R00342, EC 1.1.1.37). Catalysed by malate dehydrogenase: mdh (BCA_4702). Alternatively: (S)-Malate + Quinone <=> Oxaloacetate + Hydroquinone (R00361, EC 1.1.5.4). Catalysed by malate dehydrogenase (quinone): mqo (BCA_3044).

Reaction sequence 2
Step 1: Pyruvate + Thiamin diphosphate => 2-(alpha-Hydroxyethyl)thiamine diphosphate. Pyruvate + Thiamin diphosphate <=> 2-(alpha-Hydroxyethyl)thiamine diphosphate + CO2 (R00014, EC 1.2.4.1). Catalysed by pyruvate dehydrogenase E1 component subunit alpha: pdhA (BCA_4077); pyruvate dehydrogenase E1 component subunit beta: pdhB (BCA_4076).
Step 2: 2-(alpha-Hydroxyethyl)thiamine diphosphate + Enzyme N6-(lipoyl)lysine <=> [Dihydrolipoyllysine-residue acetyltransferase] S-acetyldihydrolipoyllysine + Thiamin diphosphate (R03270, EC 1.2.4.1). Catalysed by pyruvate dehydrogenase E1 component subunit alpha: pdhA; pyruvate dehydrogenase E1 component subunit beta: pdhB.
Step 3: [Dihydrolipoyllysine-residue acetyltransferase] S-acetyldihydrolipoyllysine <=> Acetyl-CoA + Enzyme N6-(dihydrolipoyl)lysine. Acetyl-CoA + Enzyme N6-(dihydrolipoyl)lysine <=> CoA + [Dihydrolipoyllysine-residue acetyltransferase] S-acetyldihydrolipoyllysine (R02569, EC 2.3.1.12). Catalysed by pyruvate dehydrogenase E2 component (dihydrolipoyllysine-residue acetyltransferase): acoC (BCA_2856), pdhC (BCA_4075).
  Alternative to steps 1-3: Pyruvate => Acetyl-CoA. Pyruvate + CoA + NAD+ <=> Acetyl-CoA + CO2 + NADH + H+ (R00209, EC 1.2.1.104). Catalysed by pyruvate dehydrogenase E1 component subunit alpha: pdhA; pyruvate dehydrogenase E1 component subunit beta: pdhB; dihydrolipoyl dehydrogenase: bfmbC, pdhD, acoL; pyruvate dehydrogenase E2 component (dihydrolipoyllysine-residue acetyltransferase): acoC, pdhC. Alternatively: 2 Reduced ferredoxin + Acetyl-CoA + CO2 + 2 H+ <=> 2 Oxidized ferredoxin + Pyruvate + CoA (R01196, EC 1.2.7.11). Catalysed by 2-oxoglutarate/2-oxoacid ferredoxin oxidoreductase subunit alpha: BCA_3871; 2-oxoglutarate/2-oxoacid ferredoxin oxidoreductase subunit beta: BCA_3870.
Step 4: Enzyme N6-(dihydrolipoyl)lysine <=> Enzyme N6-(lipoyl)lysine. Reaction R07618 (bfmbC, pdhD, acoL), as in step 6 of reaction sequence 1.

Further reactions
  Oxaloacetate => Phosphoenolpyruvate. ATP + Oxaloacetate <=> ADP + Phosphoenolpyruvate + CO2 (R00341, EC 4.1.1.49). Catalysed by phosphoenolpyruvate carboxykinase (ATP): pckA (BCA_4894).
  Pyruvate => Oxaloacetate. ATP + Pyruvate + HCO3- <=> ADP + Orthophosphate + Oxaloacetate (R00344, EC 6.4.1.1). Catalysed by pyruvate carboxylase: pyc (BCA_4052).

Compounds on the reference map, across all species
Pyruvate; Acetyl-CoA; 2-Oxoglutarate; Oxaloacetate; Succinate; Thiamin diphosphate; Phosphoenolpyruvate; Succinyl-CoA; Fumarate; (S)-Malate; Citrate; Isocitrate; cis-Aconitate; 2-(alpha-Hydroxyethyl)thiamine diphosphate; Oxalosuccinate; 3-Carboxy-1-hydroxypropyl-ThPP; Enzyme N6-(lipoyl)lysine; Enzyme N6-(dihydrolipoyl)lysine; [Dihydrolipoyllysine-residue succinyltransferase] S-succinyldihydrolipoyllysine; [Dihydrolipoyllysine-residue acetyltransferase] S-acetyldihydrolipoyllysine

The pathway described above: Citrate cycle (TCA cycle) - Bacillus cereus 03BB102
KEGG pathway bcx00020
Class: Metabolism > Carbohydrate metabolism

The citrate cycle (TCA cycle, Krebs cycle) is an important aerobic pathway for the final steps of the oxidation of carbohydrates and fatty acids. The cycle starts with acetyl-CoA, the activated form of acetate, derived from glycolysis and pyruvate oxidation for carbohydrates and from beta oxidation of fatty acids. The two-carbon acetyl group in acetyl-CoA is transferred to the four-carbon compound of oxaloacetate to form the six-carbon compound of citrate. In a series of reactions two carbons in citrate are oxidized to CO2 and the reaction pathway supplies NADH for use in the oxidative phosphorylation and other metabolic processes. The pathway also supplies important precursor metabolites including 2-oxoglutarate. At the end of the cycle the remaining four-carbon part is transformed back to oxaloacetate. According to the genome sequence data, many organisms seem to lack genes for the full cycle, but contain genes for specific segments.

Modules complete in this genome
  Citrate cycle, first carbon oxidation, oxaloacetate => 2-oxoglutarate (M00010)
  Citrate cycle, second carbon oxidation, 2-oxoglutarate => oxaloacetate (M00011)
  Gluconeogenesis, oxaloacetate => fructose-6P (M00003)
  Citrate cycle (TCA cycle, Krebs cycle) (M00009)
  Pyruvate oxidation, pyruvate => acetyl-CoA (M00307)
  Methylcitrate cycle (M00982)

Related pathways
  Glycolysis / Gluconeogenesis; Ascorbate and aldarate metabolism; Fatty acid biosynthesis; Fatty acid degradation; Oxidative phosphorylation; Arginine biosynthesis; Alanine, aspartate and glutamate metabolism; Valine, leucine and isoleucine degradation; Tyrosine metabolism; D-Amino acid metabolism; Glyoxylate and dicarboxylate metabolism
